A KEGG organism pathway
Organism: Caldichromatium japonicum (Prokaryotes > Bacteria > other Gammaproteobacteria > Caldichromatium) (part 3 of 3)
Genes are placed on KEGG's reference pathway by orthology. The organism may not use every step.

## Further reactions
2-Oxo-5-methylthiopentanoic acid <=> Homomethionine. 2-Oxo-5-methylthiopentanoic acid + L-Amino acid <=> Homomethionine + 2-Oxo acid (R08622, EC 2.6.1.-). Catalysed by branched-chain amino acid aminotransferase: GWK36_07010.
L-Homocysteine <=> L-Methionine. 5-Methyltetrahydropteroyltri-L-glutamate + L-Homocysteine <=> Tetrahydropteroyltri-L-glutamate + L-Methionine (R04405, EC 2.1.1.14). Catalysed by 5-methyltetrahydropteroyltriglutamate--homocysteine methyltransferase: metE (GWK36_04875).
2-Phospho-D-glycerate <=> Phosphoenolpyruvate. 2-Phospho-D-glycerate <=> Phosphoenolpyruvate + H2O (R00658, EC 4.2.1.11). Catalysed by enolase 1/2/3: GWK36_06040.
2-Phospho-D-glycerate <=> 3-Phospho-D-glycerate (R01518, EC 5.4.2.12). Catalysed by 2,3-bisphosphoglycerate-independent phosphoglycerate mutase: GWK36_06770.
Ammonia <=> L-Glutamine. L-Glutamine + H2O <=> L-Glutamate + Ammonia (R00256, EC 6.3.5.5). Catalysed by carbamoyl-phosphate synthase large subunit: carB; carbamoyl-phosphate synthase small subunit: carA.
L-Proline <=> (S)-1-Pyrroline-5-carboxylate. L-Proline + NAD+ <=> (S)-1-Pyrroline-5-carboxylate + NADH + H+ (R01248, EC 1.5.1.2). Catalysed by pyrroline-5-carboxylate reductase: GWK36_01510.
L-Proline <=> (S)-1-Pyrroline-5-carboxylate. L-Proline + NADP+ <=> (S)-1-Pyrroline-5-carboxylate + NADPH + H+ (R01251, EC 1.5.1.2). Catalysed by pyrroline-5-carboxylate reductase: GWK36_01510.
CDP-diacylglycerol <=> Phosphatidylserine. CDP-diacylglycerol + L-Serine <=> CMP + Phosphatidylserine (R01800, EC 2.7.8.8). Catalysed by CDP-diacylglycerol---serine O-phosphatidyltransferase: pssA (GWK36_10055).
Phosphatidylserine <=> Phosphatidylethanolamine. Phosphatidylserine <=> Phosphatidylethanolamine + CO2 (R02055, EC 4.1.1.65). Catalysed by phosphatidylserine decarboxylase: psd (GWK36_04205).
Phosphatidate <=> CDP-diacylglycerol. CTP + Phosphatidate <=> Diphosphate + CDP-diacylglycerol (R01799, EC 2.7.7.41). Catalysed by phosphatidate cytidylyltransferase: GWK36_04080.
Phosphatidate <=> 1-Acyl-sn-glycerol 3-phosphate. Phosphatidate + CoA <=> 1-Acyl-sn-glycerol 3-phosphate + Acyl-CoA (R02241, EC 2.3.1.51). Catalysed by 1-acyl-sn-glycerol-3-phosphate acyltransferase: GWK36_03350, GWK36_14395.
1,2-Diacyl-sn-glycerol <=> Phosphatidate. ATP + 1,2-Diacyl-sn-glycerol <=> ADP + Phosphatidate (R02240, EC 2.7.1.107). Catalysed by diacylglycerol kinase (ATP): GWK36_05635.
ADP <=> ATP. ATP + NDP <=> ADP + Nucleoside triphosphate (R00331, EC 2.7.4.6). Catalysed by nucleoside-diphosphate kinase: GWK36_04865.
L-Glutamate 5-semialdehyde <=> L-Glutamyl 5-phosphate. L-Glutamate 5-semialdehyde + Orthophosphate + NADP+ <=> L-Glutamyl 5-phosphate + NADPH + H+ (R03313, EC 1.2.1.41). Catalysed by glutamate-5-semialdehyde dehydrogenase: GWK36_08440.
N-Acetyl-L-glutamate 5-semialdehyde <=> N-Acetyl-L-glutamate 5-phosphate. N-Acetyl-L-glutamate 5-semialdehyde + Orthophosphate + NADP+ <=> N-Acetyl-L-glutamate 5-phosphate + NADPH + H+ (R03443, EC 1.2.1.38). Catalysed by N-acetyl-gamma-glutamyl-phosphate reductase: GWK36_12250.
sn-Glycerol 3-phosphate <=> Glycerone phosphate. sn-Glycerol 3-phosphate + NAD+ <=> Glycerone phosphate + NADH + H+ (R00842, EC 1.1.1.94). Catalysed by glycerol-3-phosphate dehydrogenase (NAD(P)+): GWK36_01035.
sn-Glycerol 3-phosphate <=> Glycerone phosphate. sn-Glycerol 3-phosphate + NADP+ <=> Glycerone phosphate + NADPH + H+ (R00844, EC 1.1.1.94). Catalysed by glycerol-3-phosphate dehydrogenase (NAD(P)+): GWK36_01035.
sn-Glycerol 3-phosphate <=> 1-Acyl-sn-glycerol 3-phosphate. Acyl phosphate + sn-Glycerol 3-phosphate <=> 1-Acyl-sn-glycerol 3-phosphate + Orthophosphate (R12241, EC 2.3.1.275). Catalysed by acyl phosphate:glycerol-3-phosphate acyltransferase: plsY (GWK36_04340).
D-Ribulose 5-phosphate <=> D-Xylulose 5-phosphate (R01529, EC 5.1.3.1). Catalysed by ribulose-phosphate 3-epimerase: GWK36_01265.
2-Polyprenyl-6-methoxyphenol <=> 2-Polyprenyl-6-methoxy-1,4-benzoquinone. 2-Polyprenyl-6-methoxyphenol + Oxygen <=> 2-Polyprenyl-6-methoxy-1,4-benzoquinone + H2O (R08773, EC 1.14.13.-). Catalysed by 2-octaprenyl-6-methoxyphenol hydroxylase: ubiH.
2-Polyprenyl-6-methoxy-1,4-benzoquinone <=> 2-Polyprenyl-3-methyl-6-methoxy-1,4-benzoquinone. 2-Polyprenyl-6-methoxy-1,4-benzoquinone + S-Adenosyl-L-methionine <=> 2-Polyprenyl-3-methyl-6-methoxy-1,4-benzoquinone + S-Adenosyl-L-homocysteine (R08774). Catalysed by demethylmenaquinone methyltransferase / 2-methoxy-6-polyprenyl-1,4-benzoquinol methylase: ubiE.
2-Polyprenyl-3-methyl-6-methoxy-1,4-benzoquinone <=> 2-Polyprenyl-3-methyl-5-hydroxy-6-methoxy-1,4-benzoquinone. 2-Polyprenyl-3-methyl-6-methoxy-1,4-benzoquinone + Reduced acceptor + Oxygen <=> 2-Polyprenyl-3-methyl-5-hydroxy-6-methoxy-1,4-benzoquinone + Acceptor + H2O (R08775, EC 1.14.13.-). Catalysed by 3-demethoxyubiquinol 3-hydroxylase: coq7.
D-Fructose 6-phosphate <=> D-Fructose 1,6-bisphosphate. ATP + D-Fructose 6-phosphate <=> ADP + D-Fructose 1,6-bisphosphate (R00756, EC 2.7.1.11). Catalysed by ATP-dependent phosphofructokinase / diphosphate-dependent phosphofructokinase: GWK36_01435.
D-Fructose 1,6-bisphosphate <=> Glycerone phosphate + D-Glyceraldehyde 3-phosphate (R01068, EC 4.1.2.13). Catalysed by fructose-bisphosphate aldolase, class II: GWK36_00420, GWK36_07565.
D-Glyceraldehyde 3-phosphate <=> Glycerone phosphate (R01015, EC 5.3.1.1). Catalysed by triosephosphate isomerase (TIM): GWK36_03200.
D-Glyceraldehyde 3-phosphate <=> 3-Phospho-D-glyceroyl phosphate. D-Glyceraldehyde 3-phosphate + Orthophosphate + NAD+ <=> 3-Phospho-D-glyceroyl phosphate + NADH + H+ (R01061, EC 1.2.1.12). Catalysed by glyceraldehyde 3-phosphate dehydrogenase (phosphorylating): gap (GWK36_07550).
D-Glyceraldehyde 3-phosphate + D-Fructose 6-phosphate <=> D-Erythrose 4-phosphate + D-Xylulose 5-phosphate. D-Fructose 6-phosphate + D-Glyceraldehyde 3-phosphate <=> D-Erythrose 4-phosphate + D-Xylulose 5-phosphate (R01067, EC 2.2.1.1). Catalysed by transketolase: tkt (GWK36_07545).
D-Glyceraldehyde 3-phosphate + Sedoheptulose 7-phosphate <=> D-Xylulose 5-phosphate + D-Ribose 5-phosphate. Sedoheptulose 7-phosphate + D-Glyceraldehyde 3-phosphate <=> D-Ribose 5-phosphate + D-Xylulose 5-phosphate (R01641, EC 2.2.1.1). Catalysed by transketolase: tkt.
D-Ribose 5-phosphate <=> 5-Phospho-alpha-D-ribose 1-diphosphate. ATP + D-Ribose 5-phosphate <=> AMP + 5-Phospho-alpha-D-ribose 1-diphosphate (R01049, EC 2.7.6.1). Catalysed by ribose-phosphate pyrophosphokinase: GWK36_03385.
D-Ribose 5-phosphate <=> D-Ribulose 5-phosphate (R01056, EC 5.3.1.6). Catalysed by ribose 5-phosphate isomerase A: rpiA (GWK36_01480).
D-Glyceraldehyde 3-phosphate + Sedoheptulose 7-phosphate <=> D-Erythrose 4-phosphate + D-Fructose 6-phosphate. Sedoheptulose 7-phosphate + D-Glyceraldehyde 3-phosphate <=> D-Erythrose 4-phosphate + D-Fructose 6-phosphate (R08575, EC 2.2.1.2). Catalysed by transaldolase: tal (GWK36_11550).
D-Fructose 6-phosphate <=> D-Fructose 1,6-bisphosphate. D-Fructose 1,6-bisphosphate + H2O <=> D-Fructose 6-phosphate + Orthophosphate (R00762, EC 3.1.3.11). Catalysed by fructose-1,6-bisphosphatase I: GWK36_07160.
D-Fructose 6-phosphate <=> D-Fructose 1,6-bisphosphate. Diphosphate + D-Fructose 6-phosphate <=> Orthophosphate + D-Fructose 1,6-bisphosphate (R00764, EC 2.7.1.90). Catalysed by ATP-dependent phosphofructokinase / diphosphate-dependent phosphofructokinase: GWK36_01435.
2-Oxoadipate <=> Glutaryl-CoA. 2-Oxoadipate + CoA + NAD+ <=> Glutaryl-CoA + CO2 + NADH + H+ (R01933, EC 1.2.1.-). Catalysed by dihydrolipoyl dehydrogenase: lpdA; 2-oxoglutarate dehydrogenase E2 component (dihydrolipoamide succinyltransferase): odhB.
Deacetylcephalosporin C <=> Cephalosporin C. Cephalosporin C + H2O <=> Deacetylcephalosporin C + Acetate (R03062, EC 3.1.1.41). Catalysed by cephalosporin-C deacetylase: GWK36_05045.
Indole <=> L-Tryptophan. L-Serine + Indole <=> L-Tryptophan + H2O (R00674, EC 4.2.1.20). Catalysed by tryptophan synthase alpha chain: GWK36_01160; tryptophan synthase beta chain: trpB; tryptophan synthase beta chain: GWK36_06595.
L-Arginine <=> Agmatine. L-Arginine <=> Agmatine + CO2 (R00566, EC 4.1.1.19). Catalysed by arginine decarboxylase: GWK36_04015.
Agmatine <=> Putrescine. Agmatine + H2O <=> Putrescine + Urea (R01157, EC 3.5.3.11). Catalysed by agmatinase: speB (GWK36_06280).
Prephenate <=> 3-(4-Hydroxyphenyl)pyruvate. Prephenate + NAD+ <=> 3-(4-Hydroxyphenyl)pyruvate + CO2 + NADH + H+ (R01728, EC 1.3.1.12). Catalysed by prephenate dehydrogenase: GWK36_08110.
Isocitrate <=> Oxalosuccinate. Isocitrate + NADP+ <=> Oxalosuccinate + NADPH + H+ (R01899, EC 1.1.1.42). Catalysed by isocitrate dehydrogenase: GWK36_00665.
Oxalosuccinate <=> 2-Oxoglutarate. Oxalosuccinate <=> 2-Oxoglutarate + CO2 (R00268, EC 1.1.1.42). Catalysed by isocitrate dehydrogenase: GWK36_00665.
(S)-Malate <=> Fumarate. (S)-Malate <=> Fumarate + H2O (R01082, EC 4.2.1.2). Catalysed by fumarate hydratase, class I: GWK36_05840.
D-Glucose 1-phosphate <=> alpha-D-Glucose 6-phosphate (R00959, EC 5.4.2.2). Catalysed by phosphoglucomutase: GWK36_04420.
alpha-D-Glucose 6-phosphate <=> beta-D-Glucose 6-phosphate (R02739, EC 5.3.1.9). Catalysed by glucose-6-phosphate isomerase: GWK36_12420.
beta-D-Glucose 6-phosphate <=> D-Glucono-1,5-lactone 6-phosphate. beta-D-Glucose 6-phosphate + NADP+ <=> D-Glucono-1,5-lactone 6-phosphate + NADPH + H+ (R02736, EC 1.1.1.363, 1.1.1.49). Catalysed by glucose-6-phosphate 1-dehydrogenase: GWK36_14355.
D-Glucono-1,5-lactone 6-phosphate <=> 6-Phospho-D-gluconate. D-Glucono-1,5-lactone 6-phosphate + H2O <=> 6-Phospho-D-gluconate (R02035, EC 3.1.1.31). Catalysed by 6-phosphogluconolactonase: pgl (GWK36_02625).
6-Phospho-D-gluconate <=> D-Ribulose 5-phosphate. 6-Phospho-D-gluconate + NADP+ <=> D-Ribulose 5-phosphate + CO2 + NADPH + H+ (R01528, EC 1.1.1.44). Catalysed by 6-phosphogluconate dehydrogenase: gnd (GWK36_04730).
6-Phospho-D-gluconate <=> D-Ribulose 5-phosphate. 6-Phospho-D-gluconate + NAD+ <=> D-Ribulose 5-phosphate + CO2 + NADH + H+ (R10221, EC 1.1.1.343). Catalysed by 6-phosphogluconate dehydrogenase: gnd.
beta-D-Glucose 6-phosphate <=> D-Glucono-1,5-lactone 6-phosphate. beta-D-Glucose 6-phosphate + NAD+ <=> D-Glucono-1,5-lactone 6-phosphate + NADH + H+ (R10907, EC 1.1.1.363). Catalysed by glucose-6-phosphate 1-dehydrogenase: GWK36_14355.
alpha-D-Glucose 6-phosphate <=> beta-D-Fructose 6-phosphate (R02740, EC 5.3.1.9). Catalysed by glucose-6-phosphate isomerase: GWK36_12420.
alpha-D-Glucose 6-phosphate <=> D-Fructose 6-phosphate (R13199, EC 5.3.1.9). Catalysed by glucose-6-phosphate isomerase: GWK36_12420.
D-Glucose 1-phosphate <=> D-Glucose 6-phosphate (R08639, EC 5.4.2.2). Catalysed by phosphoglucomutase: GWK36_04420.
D-Glucose 6-phosphate <=> D-Glucose. ATP + D-Glucose <=> ADP + D-Glucose 6-phosphate (R00299, EC 2.7.1.2). Catalysed by glucokinase: glk (GWK36_01390).
D-Glucose 6-phosphate <=> D-Fructose 6-phosphate (R00771, EC 5.3.1.9). Catalysed by glucose-6-phosphate isomerase: GWK36_12420.
1D-myo-Inositol 3-phosphate <=> myo-Inositol. 1D-myo-Inositol 3-phosphate + H2O <=> myo-Inositol + Orthophosphate (R01187, EC 3.1.3.25). Catalysed by myo-inositol-1(or 4)-monophosphatase: GWK36_05675, GWK36_08725.
Starch <=> D-Glucose 1-phosphate. Starch + Orthophosphate <=> Amylose + D-Glucose 1-phosphate (R02111, EC 2.4.1.1). Catalysed by glycogen phosphorylase: GWK36_02190, GWK36_12060; 4-alpha-glucanotransferase: malQ (GWK36_03825); 4-alpha-glucanotransferase: GWK36_07030, GWK36_09355.
1-Hydroxy-1,2-dihydrolycopene <=> 3,4-Dihydroanhydrorhodovibrin. 1-Hydroxy-1,2-dihydrolycopene + S-Adenosyl-L-methionine <=> 3,4-Dihydroanhydrorhodovibrin + S-Adenosyl-L-homocysteine (R07527, EC 2.1.1.210). Catalysed by demethylspheroidene O-methyltransferase: GWK36_12650.
3,4-Dihydroanhydrorhodovibrin <=> 3',4'-Dihydrorhodovibrin. 3,4-Dihydroanhydrorhodovibrin + H2O <=> 3',4'-Dihydrorhodovibrin (R07528, EC 4.2.1.131). Catalysed by carotenoid 1,2-hydratase: GWK36_12665.
3',4'-Dihydrorhodovibrin <=> 3,4,3',4'-Tetrahydrospirilloxanthin. 3',4'-Dihydrorhodovibrin + S-Adenosyl-L-methionine <=> 3,4,3',4'-Tetrahydrospirilloxanthin + S-Adenosyl-L-homocysteine (R07529, EC 2.1.1.210). Catalysed by demethylspheroidene O-methyltransferase: GWK36_12650.
L-Homoserine <=> O-Succinyl-L-homoserine. Succinyl-CoA + L-Homoserine <=> CoA + O-Succinyl-L-homoserine (R01777, EC 2.3.1.46). Catalysed by homoserine O-succinyltransferase/O-acetyltransferase: GWK36_02540.
Succinate <=> Succinyl-CoA. ATP + Succinate + CoA <=> ADP + Orthophosphate + Succinyl-CoA (R00405, EC 6.2.1.5). Catalysed by succinyl-CoA synthetase alpha subunit: sucD (GWK36_02205); succinyl-CoA synthetase beta subunit: sucC (GWK36_02200).
Succinate <=> Fumarate. Quinone + Succinate <=> Hydroquinone + Fumarate (R02164, EC 1.3.5.1). Catalysed by succinate dehydrogenase flavoprotein subunit: sdhA (GWK36_09590); succinate dehydrogenase iron-sulfur subunit: GWK36_00600; succinate dehydrogenase cytochrome b subunit: sdhC (GWK36_09600); succinate dehydrogenase membrane anchor subunit: sdhD (GWK36_09595).
L-Threonine <=> 2-Oxobutanoate. L-Threonine <=> 2-Oxobutanoate + Ammonia (R00996, EC 4.3.1.19). Catalysed by threonine dehydratase: ilvA.
Chlorobactene <=> Hydroxychlorobactene. Chlorobactene + H2O <=> Hydroxychlorobactene (R07543, EC 4.2.1.131). Catalysed by carotenoid 1,2-hydratase: GWK36_12665.
Fe-coproporphyrin III <=> Coproporphyrin III. Fe-coproporphyrin III + 2 H+ <=> Coproporphyrin III + Fe2+ (R11329, EC 4.99.1.9). Catalysed by protoporphyrin/coproporphyrin ferrochelatase: GWK36_10540.
Aminofructose 6-phosphate <=> Iminoerythrose 4-phosphate. Aminofructose 6-phosphate + D-Ribose 5-phosphate <=> Iminoerythrose 4-phosphate + Sedoheptulose 7-phosphate (R06590, EC 2.2.1.1). Catalysed by transketolase: tkt.
AMP <=> ADP. ATP + AMP <=> 2 ADP (R00127, EC 2.7.4.3). Catalysed by adenylate kinase: GWK36_04435.
IMP <=> 1-(5'-Phosphoribosyl)-5-formamido-4-imidazolecarboxamide. IMP + H2O <=> 1-(5'-Phosphoribosyl)-5-formamido-4-imidazolecarboxamide (R01127, EC 3.5.4.10). Catalysed by phosphoribosylaminoimidazolecarboxamide formyltransferase / IMP cyclohydrolase: purH (GWK36_13535).
IMP <=> Xanthosine 5'-phosphate. IMP + NAD+ + H2O <=> Xanthosine 5'-phosphate + NADH + H+ (R01130, EC 1.1.1.205). Catalysed by IMP dehydrogenase: guaB (GWK36_12035).
Xanthosine 5'-phosphate <=> Xanthine. Xanthosine 5'-phosphate + Diphosphate <=> Xanthine + 5-Phospho-alpha-D-ribose 1-diphosphate (R02142, EC 2.4.2.8). Catalysed by hypoxanthine phosphoribosyltransferase: GWK36_12435.
Xanthosine 5'-phosphate <=> Xanthosine. Xanthosine 5'-phosphate + H2O <=> Xanthosine + Orthophosphate (R02719, EC 3.1.3.5). Catalysed by 5'/3'-nucleotidase: surE (GWK36_07795); 5'-nucleotidase / UDP-sugar diphosphatase: GWK36_13135.
Sulfate <=> Adenylyl sulfate. ATP + Sulfate <=> Diphosphate + Adenylyl sulfate (R00529, EC 2.7.7.4). Catalysed by bifunctional enzyme CysN/CysC: cysC (GWK36_07860); sulfate adenylyltransferase: sat (GWK36_04755).
L-Asparagine <=> L-Aspartate. ATP + L-Aspartate + L-Glutamine + H2O <=> AMP + Diphosphate + L-Asparagine + L-Glutamate (R00578, EC 6.3.5.4). Catalysed by asparagine synthase (glutamine-hydrolysing): asnB (GWK36_12210), GWK36_13775.
N-Acetylornithine <=> L-Ornithine. N-Acetylornithine + H2O <=> Acetate + L-Ornithine (R00669, EC 3.5.1.16). Catalysed by acetylornithine deacetylase: argE (GWK36_00815).
5-Phosphoribosylamine <=> 5-Phospho-alpha-D-ribose 1-diphosphate. 5-Phosphoribosylamine + Diphosphate + L-Glutamate <=> L-Glutamine + 5-Phospho-alpha-D-ribose 1-diphosphate + H2O (R01072, EC 2.4.2.14). Catalysed by amidophosphoribosyltransferase: purF (GWK36_01350).
L-Leucine <=> 4-Methyl-2-oxopentanoate. L-Leucine + 2-Oxoglutarate <=> 4-Methyl-2-oxopentanoate + L-Glutamate (R01090, EC 2.6.1.42). Catalysed by branched-chain amino acid aminotransferase: GWK36_07010.
beta-D-Glucose <=> beta-D-Glucose 6-phosphate. ATP + beta-D-Glucose <=> ADP + beta-D-Glucose 6-phosphate (R01600, EC 2.7.1.2). Catalysed by glucokinase: glk.
alpha-D-Glucose <=> alpha-D-Glucose 6-phosphate. ATP + alpha-D-Glucose <=> ADP + alpha-D-Glucose 6-phosphate (R01786, EC 2.7.1.2). Catalysed by glucokinase: glk.
N-Acetylornithine <=> N-Acetyl-L-glutamate 5-semialdehyde. N-Acetylornithine + 2-Oxoglutarate <=> N-Acetyl-L-glutamate 5-semialdehyde + L-Glutamate (R02283, EC 2.6.1.11). Catalysed by acetylornithine/N-succinyldiaminopimelate aminotransferase: GWK36_13785.
Prunasin <=> Mandelonitrile. Prunasin + H2O <=> Mandelonitrile + D-Glucose (R02558, EC 3.2.1.21). Catalysed by beta-glucosidase: GWK36_06495.
Prunasin <=> Amygdalin. Prunasin + D-Glucose <=> Amygdalin + H2O (R02985, EC 3.2.1.21). Catalysed by beta-glucosidase: GWK36_06495.
5-Phosphoribosylamine <=> 5'-Phosphoribosylglycinamide. ATP + 5-Phosphoribosylamine + Glycine <=> ADP + Orthophosphate + 5'-Phosphoribosylglycinamide (R04144, EC 6.3.4.13). Catalysed by phosphoribosylamine---glycine ligase: purD (GWK36_13545).
5'-Phosphoribosylglycinamide <=> 5'-Phosphoribosyl-N-formylglycinamide. 10-Formyltetrahydrofolate + 5'-Phosphoribosylglycinamide <=> Tetrahydrofolate + 5'-Phosphoribosyl-N-formylglycinamide (R04325, EC 2.1.2.2). Catalysed by phosphoribosylglycinamide formyltransferase 1: purN (GWK36_04685).
5'-Phosphoribosyl-N-formylglycinamide <=> 2-(Formamido)-N1-(5'-phosphoribosyl)acetamidine. ATP + 5'-Phosphoribosyl-N-formylglycinamide + L-Glutamine + H2O <=> ADP + Orthophosphate + 2-(Formamido)-N1-(5'-phosphoribosyl)acetamidine + L-Glutamate (R04463, EC 6.3.5.3). Catalysed by phosphoribosylformylglycinamidine synthase: purL (GWK36_01210).
2-(Formamido)-N1-(5'-phosphoribosyl)acetamidine <=> Aminoimidazole ribotide. ATP + 2-(Formamido)-N1-(5'-phosphoribosyl)acetamidine <=> ADP + Orthophosphate + Aminoimidazole ribotide (R04208, EC 6.3.3.1). Catalysed by phosphoribosylformylglycinamidine cyclo-ligase: purM (GWK36_04690).
Aminoimidazole ribotide <=> 5-Carboxyamino-1-(5-phospho-D-ribosyl)imidazole. ATP + Aminoimidazole ribotide + HCO3- <=> ADP + Orthophosphate + 5-Carboxyamino-1-(5-phospho-D-ribosyl)imidazole (R07404, EC 6.3.4.18). Catalysed by 5-(carboxyamino)imidazole ribonucleotide synthase: GWK36_07680.
5-Carboxyamino-1-(5-phospho-D-ribosyl)imidazole <=> 1-(5-Phospho-D-ribosyl)-5-amino-4-imidazolecarboxylate (R07405, EC 5.4.99.18). Catalysed by 5-(carboxyamino)imidazole ribonucleotide mutase: purE (GWK36_07685).
1-(5-Phospho-D-ribosyl)-5-amino-4-imidazolecarboxylate <=> 1-(5'-Phosphoribosyl)-5-amino-4-(N-succinocarboxamide)-imidazole. ATP + 1-(5-Phospho-D-ribosyl)-5-amino-4-imidazolecarboxylate + L-Aspartate <=> ADP + Orthophosphate + 1-(5'-Phosphoribosyl)-5-amino-4-(N-succinocarboxamide)-imidazole (R04591, EC 6.3.2.6). Catalysed by phosphoribosylaminoimidazole-succinocarboxamide synthase: GWK36_12570.
1-(5'-Phosphoribosyl)-5-amino-4-(N-succinocarboxamide)-imidazole <=> 1-(5'-Phosphoribosyl)-5-amino-4-imidazolecarboxamide. 1-(5'-Phosphoribosyl)-5-amino-4-(N-succinocarboxamide)-imidazole <=> Fumarate + 1-(5'-Phosphoribosyl)-5-amino-4-imidazolecarboxamide (R04559, EC 4.3.2.2). Catalysed by adenylosuccinate lyase: purB (GWK36_01190).
1-(5'-Phosphoribosyl)-5-amino-4-imidazolecarboxamide <=> 1-(5'-Phosphoribosyl)-5-formamido-4-imidazolecarboxamide. 10-Formyltetrahydrofolate + 1-(5'-Phosphoribosyl)-5-amino-4-imidazolecarboxamide <=> Tetrahydrofolate + 1-(5'-Phosphoribosyl)-5-formamido-4-imidazolecarboxamide (R04560, EC 2.1.2.3). Catalysed by phosphoribosylaminoimidazolecarboxamide formyltransferase / IMP cyclohydrolase: purH.
2-Octaprenyl-6-methoxy-1,4-benzoquinone <=> 2-Octaprenyl-3-methyl-6-methoxy-1,4-benzoquinone. 2-Octaprenyl-6-methoxy-1,4-benzoquinone + S-Adenosyl-L-methionine <=> 2-Octaprenyl-3-methyl-6-methoxy-1,4-benzoquinone + S-Adenosyl-L-homocysteine (R04990). Catalysed by demethylmenaquinone methyltransferase / 2-methoxy-6-polyprenyl-1,4-benzoquinol methylase: ubiE.
2-Octaprenyl-3-methyl-5-hydroxy-6-methoxy-1,4-benzoquinone <=> Ubiquinone-8. 2-Octaprenyl-3-methyl-5-hydroxy-6-methoxy-1,4-benzoquinone + S-Adenosyl-L-methionine <=> Ubiquinone-8 + S-Adenosyl-L-homocysteine (R05614, EC 2.1.1.64). Catalysed by 2-polyprenyl-6-hydroxyphenyl methylase / 3-demethylubiquinone-9 3-methyltransferase: ubiG.
Protochlorophyllide <=> Divinylprotochlorophyllide. Divinylprotochlorophyllide + 2 H+ <=> Protochlorophyllide (R06271). Catalysed by divinyl protochlorophyllide a 8-vinyl-reductase: bchJ (GWK36_13265).
Chlorophyllide <=> Protochlorophyllide. Chlorophyllide + Oxidized ferredoxin + 2 ADP + 2 Orthophosphate <=> Protochlorophyllide + Reduced ferredoxin + 2 ATP + 2 H2O (R06282, EC 1.3.7.7). Catalysed by light-independent protochlorophyllide reductase subunit L: GWK36_13305; light-independent protochlorophyllide reductase subunit N: GWK36_13320; light-independent protochlorophyllide reductase subunit B: GWK36_13315.
Chlorophyllide <=> Chlorophyll a. Chlorophyllide + Phytyl diphosphate <=> Chlorophyll a + Diphosphate (R06284, EC 2.5.1.62). Catalysed by chlorophyll/bacteriochlorophyll a synthase: chlG (GWK36_13335).
Chlorophyllide b <=> Chlorophyll b. Chlorophyllide b + Phytyl diphosphate <=> Chlorophyll b + Diphosphate (R09067, EC 2.5.1.62). Catalysed by chlorophyll/bacteriochlorophyll a synthase: chlG.
Chlorophyllide <=> 3-Vinylbacteriochlorophyllide a. Chlorophyllide + 2 Reduced ferredoxin + ATP + H2O + 2 H+ <=> 3-Vinylbacteriochlorophyllide a + 2 Oxidized ferredoxin + ADP + Orthophosphate (R09053, EC 1.3.7.15). Catalysed by 3,8-divinyl chlorophyllide a/chlorophyllide a reductase subunit X: GWK36_12640; 3,8-divinyl chlorophyllide a/chlorophyllide a reductase subunit Y: bchY (GWK36_12635); 3,8-divinyl chlorophyllide a/chlorophyllide a reductase subunit Z: bchZ (GWK36_12630).
3-Vinylbacteriochlorophyllide a <=> 3-Hydroxyethylbacteriochlorophyllide a. 3-Vinylbacteriochlorophyllide a + H2O <=> 3-Hydroxyethylbacteriochlorophyllide a (R09054, EC 4.2.1.165). Catalysed by 3-vinyl bacteriochlorophyllide hydratase: bchF (GWK36_13325).
3-Hydroxyethylbacteriochlorophyllide a <=> Bacteriochlorophyllide a. 3-Hydroxyethylbacteriochlorophyllide a + NAD+ <=> Bacteriochlorophyllide a + NADH + H+ (R09055, EC 1.1.1.396). Catalysed by bacteriochlorophyllide a dehydrogenase: GWK36_12645.
Bacteriochlorophyllide a <=> Geranylgeranyl bacteriochlorophyllide a. Geranylgeranyl diphosphate + Bacteriochlorophyllide a <=> Geranylgeranyl bacteriochlorophyllide a + Diphosphate (R11514, EC 2.5.1.133). Catalysed by chlorophyll/bacteriochlorophyll a synthase: chlG.
Chlorophyllide <=> 3-Hydroxyethylchlorophyllide a. Chlorophyllide + H2O <=> 3-Hydroxyethylchlorophyllide a (R09059, EC 4.2.1.165). Catalysed by 3-vinyl bacteriochlorophyllide hydratase: bchF.
3-Hydroxyethylchlorophyllide a <=> 3-Hydroxyethylbacteriochlorophyllide a. 3-Hydroxyethylchlorophyllide a + 2 Reduced ferredoxin + ATP + H2O + 2 H+ <=> 3-Hydroxyethylbacteriochlorophyllide a + 2 Oxidized ferredoxin + ADP + Orthophosphate (R09060, EC 1.3.7.15). Catalysed by 3,8-divinyl chlorophyllide a/chlorophyllide a reductase subunit X: GWK36_12640; 3,8-divinyl chlorophyllide a/chlorophyllide a reductase subunit Y: bchY; 3,8-divinyl chlorophyllide a/chlorophyllide a reductase subunit Z: bchZ.
Bacteriochlorophyll a <=> Geranylgeranyl bacteriochlorophyllide a. Bacteriochlorophyll a + 3 NADP+ <=> Geranylgeranyl bacteriochlorophyllide a + 3 NADPH + 3 H+ (R11226, EC 1.3.1.111). Catalysed by geranylgeranyl diphosphate/geranylgeranyl-bacteriochlorophyllide a reductase: GWK36_13340.
UDP-glucose <=> D-Glucose 1-phosphate. UTP + D-Glucose 1-phosphate <=> Diphosphate + UDP-glucose (R00289, EC 2.7.7.9). Catalysed by UTP--glucose-1-phosphate uridylyltransferase: galU (GWK36_11470).
D-Fructose <=> D-Fructose 6-phosphate. ATP + D-Fructose <=> ADP + D-Fructose 6-phosphate (R00760, EC 2.7.1.4). Catalysed by fructokinase: GWK36_12300.
Prephytoene diphosphate <=> all-trans-Phytoene + Diphosphate (R07270, EC 2.5.1.32). Catalysed by 15-cis-phytoene synthase: GWK36_12670.
Enzyme N6-(dihydrolipoyl)lysine + NAD+ <=> Enzyme N6-(lipoyl)lysine + NADH + H+ (R07618, EC 1.8.1.4). Catalysed by dihydrolipoyl dehydrogenase: lpdA.

## Other genes on the map
GWK36_07020: pyruvate, phosphate dikinase [K01006; EC 2.7.9.1]
plsX (GWK36_08860): phosphate acyltransferase PlsX [K03621; EC 2.3.1.274]
GWK36_07480: carbon-nitrogen hydrolase [K12251; EC 3.5.1.53]
GWK36_13860: sterol-binding protein [K24843]

Name of this pathway: Biosynthesis of secondary metabolites - Caldichromatium japonicum
KEGG pathway cjap01110

## Modules complete in this genome
Valine/isoleucine biosynthesis, pyruvate => valine / 2-oxobutanoate => isoleucine (M00019)
Shikimate pathway, phosphoenolpyruvate + erythrose-4P => chorismate (M00022)
Tryptophan biosynthesis, chorismate => tryptophan (M00023)
C10-C20 isoprenoid biosynthesis, bacteria (M00364)
Histidine biosynthesis, PRPP => histidine (M00026)
Pantothenate biosynthesis, valine/L-aspartate => pantothenate (M00119)
Heme biosynthesis, plants and bacteria, glutamate => heme (M00121)
C5 isoprenoid biosynthesis, non-mevalonate pathway (M00096)
Lycopene biosynthesis, geranylgeranyl-PP => lycopene (M00097)
Leucine biosynthesis, 2-oxoisovalerate => 2-oxoisocaproate (M00432)
Siroheme biosynthesis, glutamyl-tRNA => siroheme (M00846)
dTDP-L-Rha biosynthesis, Glc-1P => dTDP-L-Rha (M00793)
Spirilloxanthin biosynthesis, bacteria, lycopene => spirilloxanthin (M01039)
